KB18 (AGStecher/OMM12-Resource): pyridine nucleotide cycling (plants)
Organism: Acutalibacter muris
6 reactions and 3 genes.

reaction | equation | compartment | EC | gene rule | PMID
deamido-NAD+:ammonia ligase (AMP-forming) | ATP + NH3 + Deamido-NAD -> 2 H+ + NAD + AMP + PPi | cytosol | 6.3.5.1 | QQR28737_1 | -
Deamido-NAD+:L-glutamine amido-ligase (AMP-forming) | H2O + ATP + L-Glutamine + Deamido-NAD -> 2 H+ + NAD + L-Glutamate + AMP + PPi | cytosol | 6.3.5.1 | QQR28737_1 | -
Uridine ribohydrolase | H2O + Uridine <-> Uracil + D-Ribose | cytosol | 3.2.2.3 | QQR30040_1 | -
Uridine ribohydrolase | H2O + Uridine <-> Uracil + beta-D-Ribofuranose | cytosol | 3.2.2.3 | QQR30040_1 | -
Nicotinate D-ribonucleotide:diphosphate phosphoribosyltransferase | PRPP + Niacin -> PPi + Nicotinate ribonucleotide | cytosol | 6.3.4.21, 2.4.2.11 | QQR32152_1 | -
nicotinic acid mononucleotide pyrophosphorylase | H2O + ATP + PRPP + Niacin -> H+ + ADP + Phosphate + PPi + Nicotinate ribonucleotide | cytosol | 6.3.4.21, 2.4.2.11 | QQR32152_1 | -

Genes: QQR28737_1, QQR30040_1, QQR32152_1